De Novo Triacylglycerol Biosynthesis TG(i-22:0/8:0/i-24:0) (SMP0041955, PW042859)

Organism: Homo sapiens
Category: Metabolic

Summary:
A triglyceride (TG, triacylglycerol, TAG, or triacylglyceride) is an ester derived from glycerol and three fatty acids. Triglycerides are the main constituents of body fat in humans and other animals, as well as vegetable fat. They are also present in the blood to enable the bidirectional transference of adipose fat and blood glucose from the liver, and are a major component of human skin oils. (Wikipedia) De novo biosynthesis of triglycerides is also known as the phosphatidic acid pathway, and it is mainly associated with the liver and adipose tissue. All membrane-localized enzymes are coloured dark green in the image. First, dihydroxyacetone phosphate (or glycerone phosphate) from glycolysis is used by the cytosolic enzyme glycerol-3-phosphate dehydrogenase [NAD(+)] to synthesize sn-glycerol 3-phosphate. Second, the mitochondrial outer membrane enzyme glycerol-3-phosphate acyltransferase esterifies an acyl-group to the sn-1 position of sn-glycerol 3-phosphate to form 1-acyl-sn-glycerol 3-phosphate (lysophosphatidic acid or LPA). The next three steps are localized to the endoplasmic reticulum membrane. The enzyme 1-acyl-sn-glycerol-3-phosphate acyltransferase converts LPA into phosphatidic acid (1,2-diacyl-sn-glycerol 3-phosphate) by esterifying an acyl-group to the sn-2 position of the glycerol backbone. Next, magnesium-dependent phosphatidate phosphatase catalyzes the conversion of phosphatidic acid into diacylglycerol. Last, the enzyme diacylglycerol O-acyltransferase synthesizes triacylglycerol from diacylglycerol and a fatty acyl-CoA.

Reactions:
1. NADH + Dihydroxyacetone phosphate + Hydrogen Ion => NAD + Glycerol 3-phosphate; enzyme: Glycerol-3-phosphate dehydrogenase [NAD(+)], cytoplasmic (GPD1)
2. Isodocosanoyl-CoA + Glycerol 3-phosphate => Coenzyme A + LPA(i-22:0/0:0); enzyme: Glycerol-3-phosphate acyltransferase 1, mitochondrial (GPAM)
3. LPA(i-22:0/0:0) + Octanoyl-CoA => Coenzyme A + PA(i-22:0/8:0); enzyme: 1-acyl-sn-glycerol-3-phosphate acyltransferase alpha (AGPAT1)
4. Water + PA(i-22:0/8:0) => DG(i-22:0/8:0/0:0) + Phosphate; enzyme: Phosphatidate phosphatase LPIN1 (LPIN1)
5. Isotetracosanoyl-CoA + DG(i-22:0/8:0/0:0) => Coenzyme A + TG(i-22:0/8:0/i-24:0); enzyme: Diacylglycerol O-acyltransferase 1 (DGAT1)

Linked pathways:
Glycolysis via Dihydroxyacetone phosphate

Proteins:
Glycerol-3-phosphate acyltransferase 1, mitochondrial (GPAM, Q9HCL2); Glycerol-3-phosphate dehydrogenase [NAD(+)], cytoplasmic (GPD1, P21695); 1-acyl-sn-glycerol-3-phosphate acyltransferase alpha (AGPAT1, Q99943); Diacylglycerol O-acyltransferase 1 (DGAT1, O75907); Phosphatidate phosphatase LPIN1 (LPIN1, Q14693)

Metabolites:
Coenzyme A; DG(i-22:0/8:0/0:0); Dihydroxyacetone phosphate; Glycerol 3-phosphate; Hydrogen Ion; Isodocosanoyl-CoA; Isotetracosanoyl-CoA; LPA(i-22:0/0:0); NAD; NADH; Octanoyl-CoA; PA(i-22:0/8:0); Phosphate; TG(i-22:0/8:0/i-24:0); Water

References:
PMID 18238778, PMID 21873652, PMID 16214399, PMID 8944226, PMID 24549054, PMID 7772607, PMID 14702039, PMID 17974005